Terpenoid backbone biosynthesis in Lactobacillus sakei subsp. sakei (strain 23K)
Subsystem of Path2Models BMID000000140363, a genome-scale metabolic model of Lactobacillus sakei subsp. sakei (strain 23K). It holds 13 reactions and 10 genes.
The model assigns no subsystems; reactions are grouped by the KEGG pathway of their KEGG reaction, so a group may be only a fragment of its pathway. Arrows are two-way because the pipeline did not curate directions.

1. acetyl-CoA:acetoacetyl-CoA C-acetyltransferase (thioester-hydrolysing, carboxymethyl-forming), EC 2.3.3.10, 4.1.3.5
   H(+) + CoA + (3S)-3-hydroxy-3-methylglutaryl-CoA(5-) ⇌ acetoacetyl-CoA(4-) + H2O + acetyl-CoA(4-)  (intracellular)
   Genes: LSA1484

2. Acetyl-CoA:acetyl-CoA C-acetyltransferase, EC 2.3.1.16, 2.3.1.9
   CoA + acetoacetyl-CoA(4-) ⇌ 2 acetyl-CoA(4-)  (intracellular)
   Genes: LSA1486

3. ATP:4-(Cytidine 5'-diphospho)-2-C-methyl-D-erythritol 2-phosphotransferase, EC 2.7.1.148
   H(+) + 4-CDP-2-C-methyl-D-erythritol 2-phosphate + ADP ⇌ 4-CDP-2-C-methyl-D-erythritol(2-) + ATP  (intracellular)
   Genes: LSA1652

4. (R)-Mevalonate:NAD+ oxidoreductase (CoA-acetylating), EC 1.1.1.88
   2 H(+) + 2 NADH(2-) + (3S)-3-hydroxy-3-methylglutaryl-CoA(5-) ⇌ CoA + (R)-mevalonate + 2 NAD(+)  (intracellular)
   Genes: LSA1485

5. ATP:(R)-mevalonate 5-phosphotransferase, EC 2.7.1.36
   H(+) + (R)-5-phosphonatomevalonate(3-) + ADP ⇌ ATP + (R)-mevalonate  (intracellular)
   Genes: LSA0908

6. (R)-Mevalonate:NADP+ oxidoreductase (CoA acylating), EC 1.1.1.34
   2 H(+) + (3S)-3-hydroxy-3-methylglutaryl-CoA(5-) + 2 NADPH ⇌ CoA + (R)-mevalonate + 2 NADP(+)  (intracellular)
   Genes: LSA1485

7. Isopentenyl-diphosphate delta3-delta2-isomerase, EC 5.3.3.2
   Dimethylallyl diphosphate ⇌ Isopentenyl diphosphate  (intracellular)
   Genes: LSA0905

8. ATP:(R)-5-diphosphomevalonate carboxy-lyase (adding ATP; isopentenyl-diphosphate-forming), EC 4.1.1.33
   H(+) + CO(2) + ADP + Isopentenyl diphosphate + phosphate ⇌ ATP + (R)-Mevalonate-5-diphosphate  (intracellular)
   Genes: LSA0907

9. ATP:(R)-5-phosphomevalonate phosphotransferase, EC 2.7.4.2
   (R)-Mevalonate-5-diphosphate + ADP ⇌ H(+) + ATP + (R)-5-phosphonatomevalonate(3-)  (intracellular)
   Genes: LSA0906

10. GPPSYN-RXN, EC 2.5.1.1, 2.5.1.10, 2.5.1.29
   Dimethylallyl diphosphate + Isopentenyl diphosphate ⇌ Geranyl diphosphate + diphosphate(3-)  (intracellular)
   Genes: LSA0679

11. Geranyl-diphosphate:isopentenyl-diphosphate geranyltrans-transferase, EC 2.5.1.1, 2.5.1.10, 2.5.1.29
   Geranyl diphosphate + Isopentenyl diphosphate ⇌ diphosphate(3-) + Farnesyl diphosphate  (intracellular)
   Genes: LSA0679

12. (2E,6E)-farnesyl-diphosphate:isopentenyl-diphosphate cistransferase (adding 8 isopentenyl units), EC 2.5.1.31
   Farnesyl diphosphate + 8 Isopentenyl diphosphate ⇌ 8 diphosphate(3-) + Undecaprenyl diphosphate  (intracellular)
   Genes: LSA1260

13. trans,trans-Farnesyl-diphosphate:isopentenyl-diphosphate farnesyltranstransferase, EC 2.5.1.29
   Farnesyl diphosphate + Isopentenyl diphosphate ⇌ diphosphate(3-) + Geranylgeranyl diphosphate  (intracellular)
   Genes: LSA0679

Genes: LSA1486, LSA1484, LSA1652, LSA0908, LSA1485, LSA0905, LSA0907, LSA0906, LSA0679, LSA1260